methanogenesis from H2 and CO2 in Hyphomicrobium nitrativorans
Subsystem of Hyphomicrobium-nitrativorans (paromita98/RECONSTRUCTION-OF-GENOME-SCALE-METABOLIC-MODEL), a genome-scale metabolic model of Hyphomicrobium nitrativorans. It holds 3 reactions and 3 genes.

reaction | equation | compartment | EC | gene rule | PMID
5,10-Methenyltetrahydromethanopterin 10-hydrolase (decyclizing) | H2O + 5,10-Methenyltetrahydromethanopterin ⇌ H+ + 5-Formyl-H4MPT | cytosol | 3.5.4.27 | NC_022997_1_2744732_2745670 | -
Formylmethanofuran:5,6,7,8-tetrahydromethanopterin 5-formyltransferase | H+ + Formylmethanofuran + H4MPT ⇌ Methanofuran + 5-Formyl-H4MPT | cytosol | 2.3.1.101 | NC_022997_1_2775110_2776012 | -
Formylmethanofuran:(acceptor) oxidoreductase | CO2 + H+ + Methanofuran + 2 Reducedferredoxin → H2O + Formylmethanofuran + 2 Oxidizedferredoxin | cytosol | 1.2.7.12 | NC_022997_1_2773424_2775040 | -